One subsystem of 2702.481 (emmamglass/bacterialvaginosis_interactions), a genome-scale metabolic model of Gardnerella vaginalis: 62 reactions.
The model file names no subsystems; reactions are grouped by the subsystem or pathway that their identifiers have in BiGG, VMH, KEGG or MetaCyc, so a group may be only a fragment of its pathway.

1. catechol transport via diffusion (extracellular to periplasm)
   Catechol [extracellular] <=> Catechol [cytosol]

2. Sulfite Reductase (methylmenaquinone)
   Sulfite [extracellular] + 3 methymenaquinol 7 [extracellular] <=> 3 methylmenaquinone 7 [cytosol] + 3 H2O [cytosol] + H2S [cytosol]

3. Tetrathionate Reductase
   Tetrathionate [extracellular] + methymenaquinol 7 [extracellular] <=> 2 H2S2O3 [cytosol] + methylmenaquinone 7 [cytosol]

4. Fe (III) Reductase (methylmenaquinone 7: 2H per 2 e-)
   2 fe3 [extracellular] + methymenaquinol 7 [extracellular] <=> 2 H+ [cytosol] + 2 Fe2+ [cytosol] + methylmenaquinone 7 [cytosol]

5. Co(III) Reductase: S. oneidensis
   methymenaquinol 7 [extracellular] + 2 Co3+ [extracellular] <=> 2 H+ [cytosol] + 2 Co2+ [cytosol] + methylmenaquinone 7 [cytosol]

6. citrate transport in via Co complex
   H+ [extracellular] + Citrate [extracellular] + Co2+ [extracellular] <=> H+ [cytosol] + Citrate [cytosol] + Co2+ [cytosol]

7. JM_Cre_733
   Oxaloacetate [extracellular] + H+ [extracellular] + Citrate [extracellular] <=> Citrate [cytosol] + Oxaloacetate [cytosol] + H+ [cytosol]

8. Dicarboxylate/tricarboxylate carrier (oaa:cit)
   Oxaloacetate [extracellular] + Citrate [extracellular] <=> Oxaloacetate [cytosol] + Citrate [cytosol]

9. malate/oxaloacetate shuttle
   Oxaloacetate [extracellular] + L-Malate [extracellular] <=> Oxaloacetate [cytosol] + L-Malate [cytosol]

10. Trans-Rxnbwi-115630.Cg.Maizeexp.Udp-N-Acetyl-D-Glucosamine_Udp-N-Acetyl-D-Glucosamine
   UDP-N-acetylglucosamine [extracellular] <=> UDP-N-acetylglucosamine [cytosol]

11. squalene endoplamic reticular transport
   Supraene [extracellular] <=> Supraene [cytosol]

12. rxn11316
   3-Methyl-2-oxobutanoate [extracellular] <=> 3-Methyl-2-oxobutanoate [cytosol]

13. Trans-Rxnavi-26524.Ce.Brachyexp.Cpd0-1133_Cpd0-1133
   Celloheptaose [extracellular] + H+ [extracellular] <=> Celloheptaose [cytosol] + H+ [cytosol]

14. Acyl-[acyl-carrier-protein] transporter, mitochondrial
   hexadecanoyl-acp [extracellular] <=> hexadecanoyl-acp [cytosol]

15. Dipeptide transport (ala-leu)
   L-ala-L-leu [extracellular] <=> L-ala-L-leu [cytosol]

16. fructoselysine transporter via diffusion (extracellular)
   fructoselysine [extracellular] <=> fructoselysine [cytosol]

17. fatty acid peroxisomal transport via ABC system
   H2O [extracellular] + Tetradecenoyl-CoA [extracellular] + ATP [cytosol] <=> Tetradecenoyl-CoA [cytosol] + ADP [cytosol] + Phosphate [cytosol] + H+ [cytosol]

18. magnesium (Mg+2) transport in/out via proton antiport (periplasm)
   Mg [extracellular] + 2 H+ [extracellular] <=> 2 H+ [cytosol] + Mg [cytosol]

19. 3Mop Reversible Trasport
   3MOP [extracellular] <=> 3MOP [cytosol]

20. Transport of dethiobiotin, mitochondrial
   Dethiobiotin [extracellular] <=> Dethiobiotin [cytosol]

21. Dipeptide transport (met-ala)
   L-met-L-ala [extracellular] <=> L-met-L-ala [cytosol]

22. Dipeptide transport (ala-gln)
   L-ala-L-gln [extracellular] <=> L-ala-L-gln [cytosol]

23. Chloride/Proton Antiport
   2 Cl- [extracellular] + H+ [extracellular] <=> H+ [cytosol] + 2 Cl- [cytosol]

24. Quinolinate reversible mitochondrial transport
   Quinolinate [extracellular] <=> Quinolinate [cytosol]

25. fatty acid peroxisomal transport
   tetracosanoate [extracellular] <=> tetracosanoate [cytosol]

26. calcium (Ca+2) transport via diffusion (extracellular to periplasm)
   Ca2+ [extracellular] <=> Ca2+ [cytosol]

27. all-trans-Octaprenyl diphosphate
   Farnesylfarnesylgeraniol [extracellular] <=> Farnesylfarnesylgeraniol [cytosol]

28. Dipeptide transport (ala-his)
   L-ala-L-his [extracellular] <=> L-ala-L-his [cytosol]

29. electrogenic potassium:proton antiport
   2 H+ [extracellular] + K+ [extracellular] <=> 2 H+ [cytosol] + K+ [cytosol]

30. sphinganine 1-phosphate transport
   Sphinganine 1-phosphate [extracellular] <=> Sphinganine 1-phosphate [cytosol]

31. -
   Malonyl-CoA [extracellular] <=> Malonyl-CoA [cytosol]

32. manganese transport in via permease (no H+)
   Mn2+ [extracellular] <=> Mn2+ [cytosol]

33. TRANS-RXN0-479.cp
   Selenite [extracellular] + H2O [extracellular] + ATP [cytosol] <=> ADP [cytosol] + Phosphate [cytosol] + H+ [cytosol] + Selenite [cytosol]

34. TRANS-RXN0-480.cp
   Selenocysteine [extracellular] <=> Selenocysteine [cytosol]

35. D-alanyl-D-alanine (DalaDala) transport via diffusion (extracellular to periplasm)
   Ala-Ala [extracellular] <=> Ala-Ala [cytosol]

36. sulfite transport via diffusion (extracellular to periplasm)
   Sulfite [extracellular] <=> Sulfite [cytosol]

37. LalaDgluMdapDala (pentapeptide) transport via diffusion (extracellular to periplasm)
   L-alanine-D-glutamate-meso-2,6-diaminoheptanedioate-D-alanine [extracellular] <=> L-alanine-D-glutamate-meso-2,6-diaminoheptanedioate-D-alanine [cytosol]

38. Mitochondrial thiamine pyrophosphate carrier 1
   TPP [extracellular] <=> TPP [cytosol]

39. Intracellular_FADH2_transport
   FADH2 [extracellular] <=> FADH2 [cytosol]

40. Acyl-[acyl-carrier-protein] transporter, mitochondrial
   Acetyl-ACP [extracellular] <=> Acetyl-ACP [cytosol]

41. dAMP transport via diffusion (extracellular to periplasm)
   dAMP [extracellular] <=> dAMP [cytosol]

42. farnesyl diphosphate transport (mitochondrial)
   Farnesyldiphosphate [extracellular] <=> Farnesyldiphosphate [cytosol]

43. 5-Methyltetrahydrofolate mitochondrial transport via diffusion
   5-Methyltetrahydrofolate [extracellular] <=> 5-Methyltetrahydrofolate [cytosol]

44. L-Prolinylglycine transport via diffusion (extracellular to periplasm)
   L-Prolinylglycine [extracellular] <=> L-Prolinylglycine [cytosol]

45. L-Isoleucine Transport In Via Sodium Symport
   L-Isoleucine [extracellular] + Na+ [extracellular] <=> L-Isoleucine [cytosol] + Na+ [cytosol]

46. Asparagine/Na+ symporter
   L-Asparagine [extracellular] + Na+ [extracellular] <=> L-Asparagine [cytosol] + Na+ [cytosol]

47. Cotransport of L-histidine and H+
   2 H+ [extracellular] + 2 L-Histidine [extracellular] <=> 2 H+ [cytosol] + 2 L-Histidine [cytosol]

48. Cotransport of L-glycine and H+
   2 Glycine [extracellular] + 2 H+ [extracellular] <=> 2 Glycine [cytosol] + 2 H+ [cytosol]

49. Cotransport of L-leucine and H+
   2 H+ [extracellular] + 2 L-Leucine [extracellular] <=> 2 H+ [cytosol] + 2 L-Leucine [cytosol]

50. Trans-Rxnbwi-115637.Ce.Maizeexp.Tyr_Tyr, EC 2.A.3.1.-
   L-Tyrosine [extracellular] + H+ [extracellular] <=> H+ [cytosol] + L-Tyrosine [cytosol]

51. Cotransport of L-phenylalanine and H+
   2 L-Phenylalanine [extracellular] + 2 H+ [extracellular] <=> 2 L-Phenylalanine [cytosol] + 2 H+ [cytosol]

52. L-Lysine Transport Out Via Proton Antiport Reversible
   L-Lysine [extracellular] + H+ [extracellular] <=> L-Lysine [cytosol] + H+ [cytosol]

53. Cotransport of L-alanine and H+
   2 L-Alanine [extracellular] + 2 H+ [extracellular] <=> 2 L-Alanine [cytosol] + 2 H+ [cytosol]

54. tryptophan uptake
   L-Tryptophan [extracellular] <=> L-Tryptophan [cytosol]

55. L-threonine  via sodium symport (periplasm)
   L-Threonine [extracellular] + Na+ [extracellular] <=> L-Threonine [cytosol] + Na+ [cytosol]

56. aspartate-glutamate peroxisomal shuttle
   L-Glutamate [extracellular] + L-Aspartate [extracellular] <=> L-Glutamate [cytosol] + L-Aspartate [cytosol]

57. Cotransport of L-cysteine and H+
   2 H+ [extracellular] + 2 L-Cysteine [extracellular] <=> 2 H+ [cytosol] + 2 L-Cysteine [cytosol]

58. L-Valine Transport In Via Sodium Symport
   L-Valine [extracellular] + Na+ [extracellular] <=> L-Valine [cytosol] + Na+ [cytosol]

59. Na+/Proline-L Symporter
   L-Proline [extracellular] + Na+ [extracellular] <=> L-Proline [cytosol] + Na+ [cytosol]

60. Cotransport of L-serine and H+
   2 L-Serine [extracellular] + 2 H+ [extracellular] <=> 2 L-Serine [cytosol] + 2 H+ [cytosol]

61. Cotransport of L-methionine and H+
   2 L-Methionine [extracellular] + 2 H+ [extracellular] <=> 2 L-Methionine [cytosol] + 2 H+ [cytosol]

62. sodium independent glutamine/arginine exchange
   L-Arginine [extracellular] + L-Glutamine [extracellular] <=> L-Arginine [cytosol] + L-Glutamine [cytosol]

Subsystem: Transport